One subsystem of KBase model GCF_000982825.1, a genome-scale metabolic model of Cronobacter sakazakii: 17 reactions and 50 genes.
The model file names no subsystems; reactions are grouped by the subsystem or pathway that their identifiers have in BiGG, VMH, KEGG or MetaCyc, so a group may be only a fragment of its pathway.

reaction | equation | compartment | EC | gene rule | PMID
hydrogenase (ubiquinone-8: 2 protons) | 2 H+ [cytosol] + H2 [cytosol] + Ubiquinone-8 [cytosol] → 2 H+ [extracellular space] + Ubiquinol-8 [cytosol] | several | 1.18.99.1 | CSK29544_RS16515 and CSK29544_RS16505 and CSK29544_RS16520 and CSK29544_RS20740 and CSK29544_RS15815 and CSK29544_RS16525 and CSK29544_RS19200 and CSK29544_RS16510 | -
succinate dehyrdogenase | FADH2 + Ubiquinone-8 → FAD + H+ + Ubiquinol-8 | cytosol | - | (CSK29544_RS19250 and CSK29544_RS07150 and CSK29544_RS19245 and CSK29544_RS07155) or CSK29544_RS19260 or CSK29544_RS19255 | -
Glucose dehydrogenase (ubiquinone-8 as acceptor) | H2O [cytosol] + D-Glucose [cytosol] + Ubiquinone-8 [extracellular space] → H+ [cytosol] + GLCN [cytosol] + Ubiquinol-8 [extracellular space] | several | - | CSK29544_RS18685 or CSK29544_RS00670 | -
NAD(P) transhydrogenase | NADH [cytosol] + NADP [cytosol] + 2 H+ [extracellular space] ⇌ NAD [cytosol] + NADPH [cytosol] + 2 H+ [cytosol] | several | 1.6.1.1 | (CSK29544_RS15910 and CSK29544_RS15905) or CSK29544_RS03765 | -
lactate oxidation | L-Lactate + Ubiquinone-8 → Pyruvate + Ubiquinol-8 | cytosol | 1.1.2.3 | CSK29544_RS04085 and CSK29544_RS15245 | -
formate dehydrogenase (quinone-8: 2 protons) | Formate [cytosol] + 3 H+ [cytosol] + Ubiquinone-8 [cytosol] → CO2 [cytosol] + 2 H+ [extracellular space] + Ubiquinol-8 [cytosol] | several | 1.2.2.1 | CSK29544_RS16475 and CSK29544_RS16455 and CSK29544_RS03975 and CSK29544_RS03990 and CSK29544_RS16460 and CSK29544_RS03980 and CSK29544_RS03985 | -
Nitrate reductase (Ubiquinol-8) | 2 H+ [cytosol] + Nitrate [cytosol] + Ubiquinol-8 [cytosol] → H2O [cytosol] + 2 H+ [extracellular space] + Nitrite [cytosol] + Ubiquinone-8 [cytosol] | several | 1.7.99.4 | CSK29544_RS13885 or (CSK29544_RS13915 and CSK29544_RS13920 and CSK29544_RS13925 and CSK29544_RS13930) | -
Nitrate reductase (Menaquinol-8) | 2 H+ [cytosol] + Nitrate [cytosol] + Menaquinol 8 [cytosol] ⇌ H2O [cytosol] + 2 H+ [extracellular space] + Nitrite [cytosol] + Menaquinone 8 [cytosol] | several | - | (CSK29544_RS06235 and CSK29544_RS13880) or CSK29544_RS13885 or (CSK29544_RS13915 and CSK29544_RS13920 and CSK29544_RS13925 and CSK29544_RS13930) | -
Trimethylamine N-oxide reductase (menaquinol 8) | H+ + (CH3)3NO + Menaquinol 8 ⇌ H2O + (CH3)3N + Menaquinone 8 | cytosol | - | CSK29544_RS15045 and CSK29544_RS15050 and CSK29544_RS15715 and CSK29544_RS15725 and CSK29544_RS15055 and CSK29544_RS15720 | -
Trimethylamine N-oxide reductase (demethylmenaquinol 8) | H+ + (CH3)3NO + 2-Demethylmenaquinol 8 ⇌ H2O + (CH3)3N + 2-Demethylmenaquinone 8 | cytosol | - | CSK29544_RS15045 and CSK29544_RS15715 and CSK29544_RS15050 and CSK29544_RS15725 and CSK29544_RS15055 and CSK29544_RS15720 | -
quinone reductase | NADH + H+ + 2-Demethylmenaquinone 8 → NAD + 2-Demethylmenaquinol 8 | cytosol | 1.6.5.2, 1.6.5.3 | CSK29544_RS17590 | -
Dimethyl sulfoxide reductase (Demethylmenaquinol 8) | DMSO + 2-Demethylmenaquinol 8 ⇌ H2O + Methyl sulfide + 2-Demethylmenaquinone 8 | cytosol | - | CSK29544_RS15045 and CSK29544_RS15050 and CSK29544_RS15715 and CSK29544_RS15725 and CSK29544_RS15055 and CSK29544_RS15720 | -
Dimethyl sulfoxide reductase (Menaquinol 8) | DMSO + Menaquinol 8 ⇌ H2O + Methyl sulfide + Menaquinone 8 | cytosol | - | CSK29544_RS15045 and CSK29544_RS15715 and CSK29544_RS15050 and CSK29544_RS15725 and CSK29544_RS15055 and CSK29544_RS15720 | -
NADH dehydrogenase (menaquinone-8 & 0 protons) | NADH + H+ + Menaquinone 8 → NAD + Menaquinol 8 | cytosol | 1.6.5.3 | CSK29544_RS17590 | -
cytochrome oxidase bd (menaquinol-8: 2 protons) | 0.5 O2 [cytosol] + 2 H+ [cytosol] + Menaquinol 8 [cytosol] → H2O [cytosol] + 2 H+ [extracellular space] + Menaquinone 8 [cytosol] | several | - | CSK29544_RS20370 or (CSK29544_RS15815 and CSK29544_RS19200 and CSK29544_RS20740) or CSK29544_RS20380 or (CSK29544_RS20745 and CSK29544_RS19195 and CSK29544_RS15820) or CSK29544_RS19260 or CSK29544_RS20385 or CSK29544_RS20375 | -
glycerol-3-phosphate dehydrogenase (menaquinone-8) | Glycerol-3-phosphate + Menaquinone 8 → Glycerone-phosphate + Menaquinol 8 | cytosol | 1.1.99.5 | CSK29544_RS06000 | -
L-Lactate dehydrogenase (menaquinone) | L-Lactate + Menaquinone 8 → Pyruvate + Menaquinol 8 | cytosol | 1.1.2.3 | CSK29544_RS04085 and CSK29544_RS15245 | -

Subsystem: Oxidative Phosphorylation